Purine metabolism in Chlamydia pneumoniae
Subsystem of 83558.19 (emmamglass/PATHGENN), a genome-scale metabolic model of Chlamydia pneumoniae. It holds 55 reactions and 31 genes.
The model file names no subsystems; reactions are grouped by the subsystem or pathway that their identifiers have in BiGG, VMH, KEGG or MetaCyc, so a group may be only a fragment of its pathway.
Identifiers like cpn:CPn0775 are KEGG genes, often of other species, which seem to stand in for this genome's matching genes.

1. GTP diphosphohydrolase (diphosphate-forming), EC 3.6.1.19, 3.6.1.8
   GTP + H2O → GMP + PPi + 2 H+  (cytosol)
   Genes: cpn:CPn0775 or cstr:CBE89_09050

2. 5'-AMP nucleotidase, EC 3.1.3.5
   H2O + GMP ⇌ Guanosine + Phosphate  (cytosol)
   Genes: cpn:CPn0262 or ibu:IB211_02953c

3. Guanylate Kinase, EC 2.7.4.8
   ATP + H+ + GMP ⇌ ADP + GDP  (cytosol)
   Genes: cpn:CPn0120

4. 5'-Nucleotidase, EC 3.1.3.5
   H2O + AMP → Adenosine + Phosphate  (cytosol)
   Genes: cpn:CPn0262 or ibu:IB211_02953c

5. Adenosine ribohydrolase, EC 3.2.2.1, 3.2.2.7, 3.2.2.8
   H2O + Adenosine → D-Ribose + Adenine  (cytosol)

6. ADENPRIBOSYLTRAN-RXN, EC 2.4.2.7, 2.4.2.8
   PRPP + Adenine → PPi + AMP + H+  (cytosol)
   Genes: syf:Synpcc7942_2454

7. Amp Phosphoribohydrolase, EC 3.2.2.4
   H2O + AMP ⇌ alpha-D-Ribose 5-phosphate + Adenine  (cytosol)
   Genes: cpn:CPn0894

8. Adenine aminohydrolase, EC 3.5.4.2
   H2O + H+ + Adenine ⇌ HYXN + NH3  (cytosol)
   Genes: cpeo:CPE1_0548

9. Ribose-5-phosphate:ammonia ligase (ADP-forming), EC 6.3.4.7
   ATP + NH3 + alpha-D-Ribose 5-phosphate → 5-Phosphoribosylamine + ADP + Phosphate + H+  (cytosol)

10. 5-Phospho-D-ribosylamine:glycine ligase (ADP-forming), EC 6.3.4.13
   ATP + Glycine + 5-Phosphoribosylamine → GAR + ADP + Phosphate + H+  (cytosol)

11. 10-Formyltetrahydrofolate:5'-Phosphoribosylglycinamide Formyltransferase, EC 2.1.2.2
   GAR + 10-Formyltetrahydrofolate → N-Formyl-GAR + H+ + Tetrahydrofolate  (cytosol)

12. 5'-Phosphoribosylformylglycinamide:L-Glutamine Amido-Ligase (Adp-Forming), EC 6.3.5.3
   N-Formyl-GAR + H2O + ATP + L-Glutamine → 5'-Phosphoribosylformylglycinamidine + ADP + Phosphate + L-Glutamate + H+  (cytosol)

13. 2-(Formamido)-N1-(5-Phosphoribosyl)Acetamidine Cyclo-Ligase (Adp-Forming), EC 6.3.3.1
   5'-Phosphoribosylformylglycinamidine + ATP → AIR + ADP + Phosphate + H+  (cytosol)

14. 2'-Deoxyadenosine 5'-monophosphate phosphohydrolase, EC 3.1.3.5
   dAMP + H2O → Deoxyadenosine + Phosphate  (cytosol)
   Genes: cpn:CPn0262 or ibu:IB211_02953c

15. Sulfate Adenylyltransferase, EC 2.7.7.4
   PPi + APS → ATP + Sulfate  (cytosol)
   Genes: gox:GOX0926 or gao:A2G06_08380 or fer:FNB15_04195 or nio:NITINOP_1277

16. Adenylylsulfate Kinase, EC 2.7.1.25
   ATP + APS ⇌ ADP + 3-phosphoadenylylsulfate + H+  (cytosol)
   Genes: gox:GOX0926 or fer:FNB15_04195 or nio:NITINOP_1277

17. ATP:IDP phosphotransferase, EC 2.7.4.6
   ATP + IDP ⇌ ADP + ITP  (cytosol)
   Genes: cpn:CPn0619

18. Inosine 5'-triphosphate pyrophosphohydrolase, EC 3.6.1.-, 3.6.1.19, 3.6.1.8
   ITP + H2O → IMP + PPi + 2 H+  (cytosol)
   Genes: cpn:CPn0775 or cstr:CBE89_09050

19. IMP dehydrogenase, EC 1.1.1.205
   H2O + NAD + IMP ⇌ NADH + H+ + XMP  (cytosol)
   Genes: cpj:guaB or bbd:Belba_1216 or haxi:HAALTHF_52190n

20. Xanthosine 5'-Phosphate Phosphohydrolase, EC 3.1.3.5
   H2O + XMP → Xanthosine + Phosphate  (cytosol)
   Genes: cpn:CPn0262 or ibu:IB211_02953c

21. Gmp Synthetase, EC 6.3.4.1, 6.3.5.2
   ATP + NH3 + XMP → PPi + AMP + 3 H+ + GMP  (cytosol)
   Genes: cpn:CPn0171

22. GMP synthase, EC 6.3.5.2
   H2O + ATP + L-Glutamine + XMP → PPi + AMP + L-Glutamate + 3 H+ + GMP  (cytosol)
   Genes: cpn:CPn0171

23. 5'-AMP nucleotidase, EC 3.1.3.5, 3.1.3.99
   H2O + IMP ⇌ Inosine + Phosphate  (cytosol)
   Genes: cpn:CPn0262 or ibu:IB211_02953c

24. ATP:ADP phosphatransferase
   →
   Genes: cpn:CPn0619 Closed in the default model.

25. Gdp Phosphotransferase, EC 2.7.4.6
   ATP + GDP ⇌ ADP + GTP  (cytosol)
   Genes: cpn:CPn0619

26. Atp:Didp Phosphotransferase, EC 2.7.4.6
   dIDP + ATP ⇌ dITP + ADP  (cytosol)
   Genes: cpn:CPn0619

27. 2'-Deoxyinosine-5'-triphosphate pyrophosphohydrolase, EC 3.6.1.-, 3.6.1.19
   dITP + H2O → dIMP + PPi + 2 H+  (cytosol)
   Genes: cpn:CPn0775 or cstr:CBE89_09050

28. Adenylate Cyclase, Nucleus, EC 4.6.1.1
   ATP → PPi + H+ + cAMP  (cytosol)
   Genes: beba:BWI17_07395 or aba:Acid345_2395 or noh:G5V57_02960 or ter:Tery_3412

29. Adenosine 3',5'-Phosphate 5'-Nucleotidohydrolase, Nucleus, EC 3.1.4.17, 3.1.4.53
   cAMP + H2O → AMP + H+  (cytosol)
   Genes: lpg:BB562_14870 or krd:A3780_21260

30. Guanylate Cyclase, Nucleus, EC 4.6.1.1, 4.6.1.2
   GTP → cGMP + PPi + H+  (cytosol)
   Genes: beba:BWI17_07395 or aba:Acid345_2395 or noh:G5V57_02960 or ter:Tery_3412

31. 3.6.4.9-RXN, EC 3.6.1.15, 3.6.1.3, 3.6.1.5
   H2O + ATP → ADP + Phosphate + H+  (cytosol)
   Genes: ful:C4N20_00715

32. GTP:pyruvate 2-O-phosphotransferase, EC 2.7.1.40
   GDP + Phosphoenolpyruvate + H+ ⇌ Pyruvate + GTP  (cytosol)
   Genes: cpn:CPn0097

33. dATP:pyruvate O2-phosphotransferase, EC 2.7.1.40
   Phosphoenolpyruvate + H+ + dGDP ⇌ Pyruvate + dGTP  (cytosol)
   Genes: cpn:CPn0097

34. dATP:pyruvate 2-O-phosphotransferase, EC 2.7.1.40
   Phosphoenolpyruvate + H+ + dADP ⇌ Pyruvate + dATP  (cytosol)
   Genes: cpn:CPn0097

35. Dadp Phosphotransferase, EC 2.7.4.6
   ATP + dADP ⇌ ADP + dATP  (cytosol)
   Genes: cpn:CPn0619

36. 2'-Deoxyguanosine 5'-triphosphate diphosphohydrolase, EC 3.6.1.-, 3.6.1.19
   dGTP + H2O → dGMP + PPi + 2 H+  (cytosol)
   Genes: cpn:CPn0775 or cstr:CBE89_09050

37. 2'-Deoxyguanosine 5'-monophosphate phosphohydrolase, EC 3.1.3.5
   H2O + dGMP → Deoxyguanosine + Phosphate  (cytosol)
   Genes: cpn:CPn0262 or ibu:IB211_02953c

38. Dgmp Phosphotransferase, EC 2.7.4.12, 2.7.4.8
   ATP + H+ + dGMP ⇌ ADP + dGDP  (cytosol)
   Genes: cpn:CPn0120

39. Dgdp Phosphotransferase, EC 2.7.4.6
   ATP + dGDP ⇌ ADP + dGTP  (cytosol)
   Genes: cpn:CPn0619

40. 2'-Deoxyguanosine 5'-diphosphate:oxidized-thioredoxin, EC 1.17.4.1
   GDP + trdrd ⇌ H2O + dGDP + trdox  (cytosol)
   Genes: cpn:CPn0984 or cpn:CPn0985

41. 2'-Deoxyadenosine 5'-diphosphate:oxidized-thioredoxin, EC 1.17.4.1
   ADP + trdrd ⇌ H2O + dADP + trdox  (cytosol)
   Genes: cpn:CPn0984 or cpn:CPn0985

42. Atp:Damp Phosphotransferase, EC 2.7.4.11, 2.7.4.3
   ATP + H+ + dAMP ⇌ ADP + dADP  (cytosol)
   Genes: cpn:CPn0244

43. P1,P4-Bis(5'-nucleosyl)-tetraphosphate nucleotidohydrolase, EC 3.6.1.17
   XppppX + H2O → H+ + XMP + XTP  (cytosol)
   Genes: puv:PUV_13500

44. XTP pyrophosphohydrolase, EC 3.6.1.-, 3.6.1.19, 3.6.1.66
   XTP + H2O → XMP + PPi + 2 H+  (cytosol)
   Genes: cpn:CPn0775 or cstr:CBE89_09050

45. Bis(5'-Nucleosyl)-Tetraphosphatase (Asymmetrical), EC 3.6.1.17
   GppppG + H2O → GTP + H+ + GMP  (cytosol)
   Genes: puv:PUV_13500

46. Guanosine-5'-Triphosphate,3'-Diphosphate Pyrophosphatase, EC 3.6.1.11, 3.6.1.40
   Guanosine 5'-triphosphate,3'-diphosphate + H2O → Guanosine 3',5'-bis(diphosphate) + Phosphate + H+  (cytosol)
   Genes: tcm:HL41_06670

47. APS:ATP adenylyltransferase, EC 2.7.7.53
   ATP + APS → Sulfate + H+ + AppppA  (cytosol)
   Genes: suli:C1J05_04215

48. P1,P4-Bis(5'-Adenosyl)-Tetraphosphate Adenylohydrolase, EC 3.6.1.17, 3.6.1.61
   AppppA + H2O ⇌ ATP + AMP + H+  (cytosol)
   Genes: puv:PUV_13500

49. ADP:ATP adenylyltransferase, EC 2.7.7.53
   ATP + ADP → Phosphate + H+ + AppppA  (cytosol)
   Genes: suli:C1J05_04215

50. Adenylokinase, EC 2.7.4.3
   ATP + AMP + H+ ⇌ 2 ADP  (cytosol)
   Genes: cpn:CPn0244

51. Amp:Diphosphate Phospho-D-Ribosyltransferase, EC 2.4.2.7, 2.4.2.8
   PPi + AMP + H+ → PRPP + Adenine  (cytosol)

52. Diphosphate 5-Phospho-Alpha-D-Ribosyltransferase, EC 2.4.2.22, 2.4.2.7, 2.4.2.8
   Guanine + PRPP → PPi + H+ + GMP  (cytosol)
   Genes: syf:Synpcc7942_2454

53. 1-(5'-Phosphoribosyl)-5-Amino-4-Imidazolecarboxamide:Pyrophosphate Phosphoribosyltransferase, EC 2.4.2.7
   5-Amino-4-imidazolecarboxyamide + PRPP → AICAR + PPi + H+  (cytosol)
   Genes: syf:Synpcc7942_2454

54. Carbamate Kinase, EC 2.7.2.2
   ATP + CO2 + NH3 → ADP + 2 H+ + Carbamoylphosphate  (cytosol)

55. AMP phosphoribohydrolase, EC 3.2.2.4
   H2O + AMP → ribose-5-phosphate + Adenine  (cytosol)

Genes: cpn:CPn0775, cstr:CBE89_09050, cpj:guaB, bbd:Belba_1216, haxi:HAALTHF_52190n, lpg:BB562_14870, krd:A3780_21260, cpn:CPn0262, ibu:IB211_02953c, gox:GOX0926, gao:A2G06_08380, fer:FNB15_04195, nio:NITINOP_1277, cpn:CPn0619, beba:BWI17_07395, aba:Acid345_2395, noh:G5V57_02960, ter:Tery_3412, ful:C4N20_00715, cpn:CPn0097, puv:PUV_13500, tcm:HL41_06670, suli:C1J05_04215, syf:Synpcc7942_2454, cpn:CPn0894, cpn:CPn0120, cpn:CPn0984, cpn:CPn0985, cpn:CPn0171, cpn:CPn0244, cpeo:CPE1_0548